A KEGG organism pathway
Organism: Streptococcus agalactiae CJB111 (Prokaryotes > Bacteria > Bacilli > Streptococcus)
Projected from a reference pathway through KEGG orthologs, so not all of it need apply to this organism.

Reaction sequence 1
1) L-Aspartate => 4-Phospho-L-aspartate. ATP + L-Aspartate <=> ADP + 4-Phospho-L-aspartate (R00480, EC 2.7.2.4). Catalysed by aspartate kinase: ID870_07630.
2) 4-Phospho-L-aspartate => L-Aspartate 4-semialdehyde. L-Aspartate 4-semialdehyde + Orthophosphate + NADP+ <=> 4-Phospho-L-aspartate + NADPH + H+ (R02291, EC 1.2.1.11). Catalysed by aspartate-semialdehyde dehydrogenase: ID870_04110.
3) L-Aspartate 4-semialdehyde <=> L-Homoserine. L-Homoserine + NAD+ <=> L-Aspartate 4-semialdehyde + NADH + H+ (R01773, EC 1.1.1.3). Catalysed by homoserine dehydrogenase: ID870_03785. Alternatively: L-Homoserine + NADP+ <=> L-Aspartate 4-semialdehyde + NADPH + H+ (R01775, EC 1.1.1.3). Catalysed by homoserine dehydrogenase: ID870_03785.
4) L-Homoserine => O-Phospho-L-homoserine. ATP + L-Homoserine <=> ADP + O-Phospho-L-homoserine (R01771, EC 2.7.1.39). Catalysed by homoserine kinase: ID870_03790.
5) O-Phospho-L-homoserine => L-Threonine. O-Phospho-L-homoserine + H2O <=> L-Threonine + Orthophosphate (R01466, EC 4.2.3.1). Catalysed by threonine synthase: ID870_09265.

Reaction sequence 2
1) 3-Phospho-D-glycerate <=> 3-Phosphonooxypyruvate. 3-Phospho-D-glycerate + NAD+ <=> 3-Phosphonooxypyruvate + NADH + H+ (R01513, EC 1.1.1.95). Catalysed by D-3-phosphoglycerate dehydrogenase / 2-oxoglutarate reductase: ID870_01865.
2) 3-Phosphonooxypyruvate <=> O-Phospho-L-serine. O-Phospho-L-serine + 2-Oxoglutarate <=> 3-Phosphonooxypyruvate + L-Glutamate (R04173, EC 2.6.1.52). Catalysed by phosphoserine aminotransferase: serC (ID870_01855).
3) O-Phospho-L-serine => L-Serine. O-Phospho-L-serine + H2O <=> L-Serine + Orthophosphate (R00582, EC 3.1.3.3). Catalysed by phosphoserine phosphatase: serB (ID870_06460).

Further reactions
* Glycine <=> L-Serine. 5,10-Methylenetetrahydrofolate + Glycine + H2O <=> Tetrahydrofolate + L-Serine (R00945, EC 2.1.2.1). Catalysed by glycine hydroxymethyltransferase: ID870_04010.
* L-Serine => Pyruvate. L-Serine <=> Pyruvate + Ammonia (R00220, EC 4.3.1.17). Catalysed by L-serine dehydratase: sdaAA (ID870_09865), sdaAB (ID870_09870).
* Dihydrolipoylprotein => Lipoylprotein. Dihydrolipoylprotein + NAD+ <=> Lipoylprotein + NADH + H+ (R03815, EC 1.8.1.4). Catalysed by dihydrolipoyl dehydrogenase: lpdA (ID870_04880).
* L-Threonine <=> Glycine. L-Threonine <=> Glycine + Acetaldehyde (R00751, EC 4.1.2.48). Catalysed by threonine aldolase: ID870_00890.
* Glycine <=> L-Allothreonine. L-Allothreonine <=> Glycine + Acetaldehyde (R06171, EC 4.1.2.48). Catalysed by threonine aldolase: ID870_00890.
* L-Allothreonine => L-2-Amino-3-oxobutanoic acid. L-Allothreonine + NADP+ <=> L-2-Amino-3-oxobutanoic acid + NADPH + H+ (R10851, EC 1.1.1.381). Catalysed by 3-hydroxy acid dehydrogenase / malonic semialdehyde reductase: ID870_03930.
* D-Glycerate => 2-Phospho-D-glycerate. D-Glycerate + ATP <=> 2-Phospho-D-glycerate + ADP (R08572, EC 2.7.1.165). Catalysed by glycerate 2-kinase: ID870_05315.
* 2-Phospho-D-glycerate <=> 3-Phospho-D-glycerate (R01518, EC 5.4.2.11). Catalysed by 2,3-bisphosphoglycerate-dependent phosphoglycerate mutase: ID870_05460.

The pathway described above: Glycine, serine and threonine metabolism - Streptococcus agalactiae CJB111
KEGG pathway sagj00260
Class: Metabolism > Amino acid metabolism

Modules complete in this genome
* Serine biosynthesis, glycerate-3P => serine (M00020)
* Threonine biosynthesis, aspartate => homoserine => threonine (M00018)
